glycolysis III (from glucose) in an organism or community that the file does not name
Subsystem of Rectum.out.p_ctg.gfa.seq.fa.len.linear.fa.bin.1402 (ParkinsonLab/ChickenGIT_modeling), a genome-scale metabolic model of an organism or community that the file does not name. It holds 39 reactions and 10 genes.

- 2-Phospho-D-glycerate ⇌ H2O + Phosphoenolpyruvate in the cytosol. 2-phospho-D-glycerate hydro-lyase (phosphoenolpyruvate-forming) (EC 4.2.1.11), encoded by Rectum_out_p_ctg_gfa_seq_fa_len_linear_f_1181175_1179877.
- H+ + ADP + Phosphoenolpyruvate → ATP + Pyruvate in the cytosol. ATP:pyruvate 2-O-phosphotransferase (EC 2.7.1.40), encoded by Rectum_out_p_ctg_gfa_seq_fa_len_linear_f_1202976_1201618.
- H+ + Phosphoenolpyruvate + GDP → Pyruvate + GTP in the cytosol. GTP:pyruvate 2-O-phosphotransferase (EC 2.7.1.40), encoded by Rectum_out_p_ctg_gfa_seq_fa_len_linear_f_1202976_1201618.
- H+ + Phosphoenolpyruvate + CDP → Pyruvate + CTP in the cytosol. CTP:pyruvate 2-O-phosphotransferase (EC 2.7.1.40), encoded by Rectum_out_p_ctg_gfa_seq_fa_len_linear_f_1202976_1201618.
- CTP + D-fructose-6-phosphate → H+ + CDP + D-fructose-1,6-bisphosphate in the cytosol. CTP:D-fructose-6-phosphate 1-phosphotransferase (EC 2.7.1.11), encoded by Rectum_out_p_ctg_gfa_seq_fa_len_linear_f_585155_586282.
- D-fructose-1,6-bisphosphate ⇌ Glycerone-phosphate + Glyceraldehyde3-phosphate in the cytosol. D-fructose-1,6-bisphosphate D-glyceraldehyde-3-phosphate-lyase (glycerone-phosphate-forming) (EC 4.1.2.13, 4.1.2.7), encoded by Rectum_out_p_ctg_gfa_seq_fa_len_linear_f_214125_215057.
- Glyceraldehyde3-phosphate ⇌ Glycerone-phosphate in the cytosol. D-glyceraldehyde-3-phosphate aldose-ketose-isomerase (EC 5.3.1.1), encoded by Rectum_out_p_ctg_gfa_seq_fa_len_linear_f_1184247_1183504.
- Sedoheptulose 1,7-bisphosphate ⇌ Glycerone-phosphate + D-Erythrose4-phosphate in the cytosol. Sedoheptulose 1,7-bisphosphate D-glyceraldehyde-3-phosphate-lyase (EC 4.1.2.13, 4.1.2.7), encoded by Rectum_out_p_ctg_gfa_seq_fa_len_linear_f_214125_215057.
- D-fructose-1-phosphate ⇌ Glycerone-phosphate + D-Glyceraldehyde in the cytosol. D-Fructose 1-phosphate D-glyceraldehyde-3-phosphate-lyase (EC 4.1.2.13, 4.1.2.7), encoded by Rectum_out_p_ctg_gfa_seq_fa_len_linear_f_214125_215057.
- 1,6-di-O-phosphonato-beta-D-fructofuranose ⇌ Glycerone-phosphate + Glyceraldehyde3-phosphate in the cytosol. beta-D-fructose-1,6-bisphosphate D-glyceraldehyde-3-phosphate-lyase (glycerone-phosphate-forming) (EC 4.1.2.13, 4.1.2.7), encoded by Rectum_out_p_ctg_gfa_seq_fa_len_linear_f_214125_215057.
- Phosphate + NAD + Glyceraldehyde3-phosphate ⇌ H+ + NADH + 1,3-Bisphospho-D-glycerate in the cytosol. D-Glyceraldehyde-3-phosphate:NAD+ oxidoreductase(phosphorylating) (EC 1.2.1.12), encoded by Rectum_out_p_ctg_gfa_seq_fa_len_linear_f_1186829_1185837.
- ATP + 3-Phosphoglycerate ⇌ ADP + 1,3-Bisphospho-D-glycerate in the cytosol. ATP:3-phospho-D-glycerate 1-phosphotransferase (EC 2.7.2.3), encoded by Rectum_out_p_ctg_gfa_seq_fa_len_linear_f_1185623_1184442.
- CTP + Sedoheptulose7-phosphate → H+ + CDP + Sedoheptulose 1,7-bisphosphate in the cytosol. CTP:Sedoheptulose 7-phosphate 1-phosphotransferase (EC 2.7.1.11), encoded by Rectum_out_p_ctg_gfa_seq_fa_len_linear_f_585155_586282.
- CTP + D-Tagatose 6-phosphate → H+ + CDP + D-Tagatose 1,6-biphosphate in the cytosol. CTP:D-Tagatose 6-phosphate 1-phosphotransferase (EC 2.7.1.11), encoded by Rectum_out_p_ctg_gfa_seq_fa_len_linear_f_585155_586282.
- CTP + 6-O-phosphonato-beta-D-fructofuranose → H+ + CDP + 1,6-di-O-phosphonato-beta-D-fructofuranose in the cytosol. CTP:D-fructose-6-phosphate 1-phosphotransferase (EC 2.7.1.11), encoded by Rectum_out_p_ctg_gfa_seq_fa_len_linear_f_585155_586282.
- H+ + UDP + Phosphoenolpyruvate → Pyruvate + UTP in the cytosol. UTP:pyruvate 2-O-phosphotransferase (EC 2.7.1.40), encoded by Rectum_out_p_ctg_gfa_seq_fa_len_linear_f_1202976_1201618.
- UTP + D-fructose-6-phosphate → H+ + UDP + D-fructose-1,6-bisphosphate in the cytosol. UTP:D-fructose-6-phosphate 1-phosphotransferase (EC 2.7.1.11), encoded by Rectum_out_p_ctg_gfa_seq_fa_len_linear_f_585155_586282.
- UTP + Sedoheptulose7-phosphate → H+ + UDP + Sedoheptulose 1,7-bisphosphate in the cytosol. UTP:Sedoheptulose 7-phosphate 1-phosphotransferase (EC 2.7.1.11), encoded by Rectum_out_p_ctg_gfa_seq_fa_len_linear_f_585155_586282.
- UTP + D-Tagatose 6-phosphate → H+ + UDP + D-Tagatose 1,6-biphosphate in the cytosol. UTP:D-Tagatose 6-phosphate 1-phosphotransferase (EC 2.7.1.11), encoded by Rectum_out_p_ctg_gfa_seq_fa_len_linear_f_585155_586282.
- UTP + 6-O-phosphonato-beta-D-fructofuranose → H+ + UDP + 1,6-di-O-phosphonato-beta-D-fructofuranose in the cytosol. UTP:D-fructose-6-phosphate 1-phosphotransferase (EC 2.7.1.11), encoded by Rectum_out_p_ctg_gfa_seq_fa_len_linear_f_585155_586282.
- H+ + Phosphoenolpyruvate + IDP → Pyruvate + ITP in the cytosol. ITP:pyruvate 2-O-phosphotransferase (EC 2.7.1.40), encoded by Rectum_out_p_ctg_gfa_seq_fa_len_linear_f_1202976_1201618.
- ITP + D-fructose-6-phosphate → H+ + IDP + D-fructose-1,6-bisphosphate in the cytosol. ITP:D-fructose-6-phosphate 1-phosphotransferase (EC 2.7.1.11), encoded by Rectum_out_p_ctg_gfa_seq_fa_len_linear_f_585155_586282.
- ITP + Sedoheptulose7-phosphate → H+ + IDP + Sedoheptulose 1,7-bisphosphate in the cytosol. ITP:Sedoheptulose 7-phosphate 1-phosphotransferase (EC 2.7.1.11), encoded by Rectum_out_p_ctg_gfa_seq_fa_len_linear_f_585155_586282.
- ITP + D-Tagatose 6-phosphate → H+ + IDP + D-Tagatose 1,6-biphosphate in the cytosol. ITP:D-Tagatose 6-phosphate 1-phosphotransferase (EC 2.7.1.11), encoded by Rectum_out_p_ctg_gfa_seq_fa_len_linear_f_585155_586282.
- ITP + 6-O-phosphonato-beta-D-fructofuranose → H+ + IDP + 1,6-di-O-phosphonato-beta-D-fructofuranose in the cytosol. ITP:D-fructose-6-phosphate 1-phosphotransferase (EC 2.7.1.11), encoded by Rectum_out_p_ctg_gfa_seq_fa_len_linear_f_585155_586282.
- H+ + Phosphoenolpyruvate + dADP → Pyruvate + dATP in the cytosol. dATP:pyruvate 2-O-phosphotransferase (EC 2.7.1.40), encoded by Rectum_out_p_ctg_gfa_seq_fa_len_linear_f_1202976_1201618.
- H+ + Phosphoenolpyruvate + dGDP → Pyruvate + dGTP in the cytosol. dGTP:pyruvate 2-O-phosphotransferase (EC 2.7.1.40), encoded by Rectum_out_p_ctg_gfa_seq_fa_len_linear_f_1202976_1201618.
- H+ + Phosphoenolpyruvate + NDP → Pyruvate + NTP in the cytosol. NTP:pyruvate O2-phosphotransferase (EC 2.7.1.40), encoded by Rectum_out_p_ctg_gfa_seq_fa_len_linear_f_1202976_1201618.
- D-glucose-6-phosphate ⇌ D-fructose-6-phosphate in the cytosol. D-glucose-6-phosphate aldose-ketose-isomerase (EC 5.3.1.9), encoded by Rectum_out_p_ctg_gfa_seq_fa_len_linear_f_300464_301672.
- ATP + D-fructose-6-phosphate → H+ + ADP + D-fructose-1,6-bisphosphate in the cytosol. ATP:D-fructose-6-phosphate 1-phosphotransferase (EC 2.7.1.11), encoded by Rectum_out_p_ctg_gfa_seq_fa_len_linear_f_585155_586282.
- beta-D-Glucose 6-phosphate ⇌ D-fructose-6-phosphate in the cytosol. beta-D-Glucose 6-phosphate ketol-isomerase (EC 5.3.1.9), encoded by Rectum_out_p_ctg_gfa_seq_fa_len_linear_f_300464_301672.
- H2O + DPG → Phosphate + 2 H+ + 3-Phosphoglycerate in the cytosol. 2,3-bisphospho-D-glycerate 2-phosphohydrolase (EC 5.4.2.11, 3.1.3.13), encoded by Rectum_out_p_ctg_gfa_seq_fa_len_linear_f_781064_780372.
- 2-Phospho-D-glycerate ⇌ 3-Phosphoglycerate in the cytosol. 2-Phospho-D-glycerate 2,3-phosphomutase (EC 5.4.2.12), encoded by Rectum_out_p_ctg_gfa_seq_fa_len_linear_f_1183261_1181948 or Rectum_out_p_ctg_gfa_seq_fa_len_linear_f_781064_780372.
- ATP + Sedoheptulose7-phosphate → H+ + ADP + Sedoheptulose 1,7-bisphosphate in the cytosol. ATP:Sedoheptulose 7-phosphate 1-phosphotransferase (EC 2.7.1.11), encoded by Rectum_out_p_ctg_gfa_seq_fa_len_linear_f_585155_586282.
- D-glucose-6-phosphate ⇌ beta-D-Glucose 6-phosphate in the cytosol. alpha-D-Glucose 6-phosphate ketol-isomerase (EC 5.3.1.9), encoded by Rectum_out_p_ctg_gfa_seq_fa_len_linear_f_300464_301672.
- ATP + D-Tagatose 6-phosphate → H+ + ADP + D-Tagatose 1,6-biphosphate in the cytosol. ATP:D-tagatose-6-phosphate 1-phosphotransferase (EC 2.7.1.11), encoded by Rectum_out_p_ctg_gfa_seq_fa_len_linear_f_585155_586282.
- 3-Phospho-D-erythronate ⇌ H2O + Phosphoenol-4-deoxy-3-tetrulosonate in the cytosol. 3-Phospho-D-erythronate hydro-lyase (EC 4.2.1.11), encoded by Rectum_out_p_ctg_gfa_seq_fa_len_linear_f_1181175_1179877.
- 6-O-phosphonato-alpha-D-glucopyranose ⇌ 6-O-phosphonato-beta-D-fructofuranose in the cytosol. alpha-D-Glucose 6-phosphate ketol-isomerase (EC 5.3.1.9), encoded by Rectum_out_p_ctg_gfa_seq_fa_len_linear_f_300464_301672.
- ATP + 6-O-phosphonato-beta-D-fructofuranose → H+ + ADP + 1,6-di-O-phosphonato-beta-D-fructofuranose in the cytosol. ATP:D-fructose-6-phosphate 1-phosphotransferase (EC 2.7.1.11), encoded by Rectum_out_p_ctg_gfa_seq_fa_len_linear_f_585155_586282.